Purine metabolism in Enterococcus faecalis
Subsystem of Enterococcus_faecalis (ChildrenGutMicrobialGEMs), a genome-scale metabolic model of Enterococcus faecalis. It holds 66 reactions.

reaction | equation | compartment | EC | gene rule | PMID
Ribonucleotide reductase: ATP | ATP + trdrd => H2O + trdox + dATP | cytosol | 1.17.4.2 | - | -
ATP:nucleoside-diphosphate phosphatransferase | ATP + dADP <=> ADP + dATP | cytosol | 2.7.4.6 | - | -
ATP:GTP 3'-pyrophosphotransferase | ATP + GTP <=> AMP + Guanosine 5'-triphosphate,3'-diphosphate | cytosol | 2.7.6.5 | - | -
Ribonucleotide reductase: ADP | ADP + trdrd => H2O + trdox + dADP | cytosol | 1.17.4.1 | - | -
ATP:AMP phosphotransferase | ATP + dAMP <=> ADP + dADP | cytosol | 2.7.4.11 | - | -
2',3'-Cyclic AMP 3'-nucleotidohydrolase | H2O + 2',3'-Cyclic AMP => 3'-AMP | cytosol | 3.1.4.16 | - | -
1-(5-Phosphoribosyl)-5-amino-4-carboxyimidazole:L-aspartate ligase | ATP + L-Aspartate + 5'-Phosphoribosyl-4-carboxy-5-aminoimidazole => 2 H+ + ADP + Phosphate + SAICAR | cytosol | 6.3.2.6 | - | -
1-(5'-Phosphoribosyl)-5-amino-4-(N-succinocarboxamide)-imidazole | SAICAR <=> Fumarate + AICAR | cytosol | 4.3.2.2 | - | -
N6-(1,2-Dicarboxyethyl)AMP AMP-lyase | Adenylosuccinate <=> AMP + Fumarate | cytosol | 4.3.2.2 | - | -
10-Formyltetrahydrofolate:5'-phosphoribosyl-5-amino-4- | 10-Formyltetrahydrofolate + AICAR <=> Tetrahydrofolate + FAICAR | cytosol | 2.1.2.3 | - | -
10-Formyltetrahydrofolate:5'-phosphoribosylglycinamide | 10-Formyltetrahydrofolate + GAR <=> H+ + Tetrahydrofolate + N-Formyl-GAR | cytosol | 2.1.2.2 | - | -
5'-Phosphoribosylformylglycinamide:L-glutamine amido-ligase | ATP + H2O + L-Glutamine + N-Formyl-GAR => H+ + ADP + Phosphate + L-Glutamate + 5'-Phosphoribosylformylglycinamidine | cytosol | 6.3.5.3 | - | -
2-(Formamido)-N1-(5-phosphoribosyl)acetamidine cyclo-ligase | ATP + 5'-Phosphoribosylformylglycinamidine <=> H+ + ADP + Phosphate + AIR | cytosol | 6.3.3.1 | - | -
IMP 1,2-hydrolase (decyclizing) | H2O + IMP <=> FAICAR | cytosol | 2.1.2.3 | - | -
ATP:nucleoside-diphosphate phosphatransferase | ATP + IDP <=> ADP + ITP | cytosol | 2.7.4.6 | - | -
2',3'-Cyclic GMP 3'-nucleotidohydrolase | H2O + 2',3'-Cyclic GMP => Gp | cytosol | 3.1.4.16 | - | -
Ribonucleotide reductase: GTP | GTP + trdrd => H2O + dGTP + trdox | cytosol | 1.17.4.2 | - | -
ATP:nucleoside-diphosphate phosphatransferase | ATP + dGDP <=> ADP + dGTP | cytosol | 2.7.4.6 | - | -
5-Phosphoribosylamine:pyrophosphate phosphoribosyltransferase | H2O + L-Glutamine + PRPP => PPi + L-Glutamate + 5-Phosphoribosylamine | cytosol | 2.4.2.14 | - | -
5-Phospho-D-ribosylamine:glycine ligase (ADP-forming) | ATP + Glycine + 5-Phosphoribosylamine => H+ + ADP + Phosphate + GAR | cytosol | 6.3.4.13 | - | -
ATP:AMP phosphotransferase | ATP + AMP <=> 2 ADP | cytosol | 2.7.4.3 | - | -
Ribonucleotide reductase: GDP | GDP + trdrd => H2O + dGDP + trdox | cytosol | 1.17.4.1 | - | -
ATP:(d)GMP phosphotransferase | ATP + dGMP <=> ADP + dGDP | cytosol | 2.7.4.12 | - | -
ATP pyrophosphate-lyase (cyclizing) | ATP => PPi + cAMP | cytosol | 4.6.1.1 | - | -
Adenosine 5'-monophosphate phosphohydrolase | AMP + H2O => H+ + Phosphate + Adenosine | cytosol | 3.1.3.5 | - | -
Adenosine:orthophosphate ribosyltransferase | H+ + Phosphate + Adenosine <=> Adenine + Ribose 1-phosphate | cytosol | 2.4.2.1 | - | -
Adenine aminohydrolase | H+ + H2O + Adenine <=> NH3 + HYXN | cytosol | 3.5.4.2 | - | -
IMP:pyrophosphate phosphoribosyltransferase | PRPP + HYXN => PPi + IMP | cytosol | 2.4.2.8 | - | -
IMP:NAD+ oxidoreductase | H2O + NAD + IMP <=> H+ + NADH + XMP | cytosol | 1.1.1.205 | - | -
Xanthosine-5'-phosphate:L-glutamine amido-ligase (AMP-forming) | ATP + H2O + L-Glutamine + XMP => H+ + AMP + PPi + L-Glutamate + GMP | cytosol | 6.3.5.2 | - | -
ATP:(d)GMP phosphotransferase | ATP + GMP <=> ADP + GDP | cytosol | 2.7.4.8 | - | -
NADH:guanosine-5'-phosphate oxidoreductase(deaminating) | 2 H+ + NADPH + GMP => NADP + NH3 + IMP | cytosol | 1.6.6.8 | - | -
IMP:L-aspartate ligase (GDP-forming) | GTP + L-Aspartate + IMP => 2 H+ + Phosphate + GDP + Adenylosuccinate | cytosol | 6.3.4.4 | - | -
Inosine 5'-monophosphate phosphohydrolase | H2O + IMP => H+ + Phosphate + Inosine | cytosol | 3.1.3.5 | - | -
inosine:orthophosphate ribosyltransferase | H+ + Phosphate + Inosine <=> Ribose 1-phosphate + HYXN | cytosol | 2.4.2.1 | - | -
Deoxyinosine:orthophosphate ribosyltransferase | H+ + Phosphate + Deoxyinosine <=> deoxyribose-1-phosphate + HYXN | cytosol | 2.4.2.1 | - | -
Xanthine:NAD+ oxidoreductase | H2O + NAD + HYXN <=> H+ + NADH + XAN | cytosol | 1.1.1.204 | - | -
Xanthosine:orthophosphate ribosyltransferase | H+ + Phosphate + Xanthosine <=> Ribose 1-phosphate + XAN | cytosol | 2.4.2.- | - | -
xanthine:NAD+ oxidoreductase | H2O + NAD + XAN <=> H+ + NADH + Urate | cytosol | 1.1.1.204 | - | -
XMP:pyrophosphate phosphoribosyltransferase | XAN + PRPP => PPi + XMP | cytosol | 2.4.2.22 | - | -
Xanthosine 5'-phosphate phosphohydrolase | H2O + XMP => H+ + Phosphate + Xanthosine | cytosol | 3.1.3.5 | - | -
guanosine:orthophosphate ribosyltransferase | H+ + Phosphate + Guanosine <=> Guanine + Ribose 1-phosphate | cytosol | 2.4.2.1 | - | -
Deoxyguanosine:orthophosphate ribosyltransferase | H+ + Phosphate + Deoxyguanosine <=> Guanine + deoxyribose-1-phosphate | cytosol | 2.4.2.1 | - | -
GMP:pyrophosphate phosphoribosyltransferase | Guanine + PRPP => PPi + GMP | cytosol | 2.4.2.22 | - | -
Guanosine 5'-monophosphate phosphohydrolase | H2O + GMP => H+ + Phosphate + Guanosine | cytosol | 3.1.3.5 | - | -
Guanine aminohydrolase | H+ + H2O + Guanine => NH3 + XAN | cytosol | 3.5.4.3 | - | -
Deoxyadenosine:orthophosphate ribosyltransferase | H+ + Phosphate + Deoxyadenosine <=> deoxyribose-1-phosphate + Adenine | cytosol | 2.4.2.1 | - | -
AMP:pyrophosphate phosphoribosyltransferase | Adenine + PRPP => AMP + PPi | cytosol | 2.4.2.7 | - | -
Adenosine aminohydrolase | H+ + H2O + Adenosine => NH3 + Inosine | cytosol | 3.5.4.4 | - | -
ATP:nucleoside-diphosphate phosphatransferase | ATP + GDP <=> ADP + GTP | cytosol | 2.7.4.6 | - | -
ATP:carbamate phosphotransferase | ATP + CO2 + NH3 <=> H+ + ADP + Carbamoylphosphate | cytosol | 2.7.2.2 | - | -
ATP phosphohydrolase (protein-secreting) | ATP + H2O => H+ + ADP + Phosphate | cytosol | 3.6.1.- | unknown gene | -
rxn04457 | H+ + 5-Hydroxy-2-oxo-4-ureido-2,5-dihydro-1H-imidazole-5-carboxylate => CO2 + (R)-Allantoin | cytosol | - | unknown gene | -
rxn04456 | H+ + 5-Hydroxy-2-oxo-4-ureido-2,5-dihydro-1H-imidazole-5-carboxylate => CO2 + Allantoin | cytosol | 4.1.1.- | unknown gene | -
Urate:oxygen oxidoreductase | H2O2 + 5-Hydroxyisourate => H2O + O2 + Urate | cytosol | 1.7.3.3 | unknown gene | -
(-)-Ureidoglycolate urea-lyase | Glyoxalate + Urea => Ureidoglycolate | cytosol | 4.3.2.3 | unknown gene | -
Ureidoglycine aminohydrolase | H2O + Ureidoglycine <=> NH3 + Ureidoglycolate | cytosol | 3.5.3.- | - | -
(S)-Ureidoglycolate:NAD+ oxidoreductase | NAD + Ureidoglycolate <=> H+ + NADH + Oxalurate | cytosol | 1.1.1.154 | - | -
(S)-Ureidoglycolate:NADP+ oxidoreductase | NADP + Ureidoglycolate <=> H+ + NADPH + Oxalurate | cytosol | 1.1.1.154 | - | -
Allantoate amidinohydrolase | Ureidoglycolate + Urea => H2O + Allantoate | cytosol | 3.5.3.4 | unknown gene | -
allantoate amidinohydrolase (decarboxylating) | 2 H+ + H2O + Allantoate => CO2 + NH3 + Ureidoglycine | cytosol | 3.5.3.9 | - | -
Deoxyadenosine aminohydrolase | H+ + H2O + Deoxyadenosine => NH3 + Deoxyinosine | cytosol | 3.5.4.4 | - | -
ATP:deoxyadenosine 5'-phosphotransferase | ATP + Deoxyadenosine <=> ADP + dAMP | cytosol | 2.7.1.76 | - | -
2'-Deoxyadenosine 5'-monophosphate phosphohydrolase | H2O + dAMP => H+ + Phosphate + Deoxyadenosine | cytosol | 3.1.3.5 | - | -
ATP:deoxyguanosine 5'-phosphotransferase | ATP + Deoxyguanosine <=> ADP + dGMP | cytosol | 2.7.1.113 | - | -
2'-Deoxyguanosine 5'-monophosphate phosphohydrolase | H2O + dGMP => H+ + Phosphate + Deoxyguanosine | cytosol | 3.1.3.5 | - | -